Transport, Outer Membrane in an organism or community that the file does not name
Subsystem of SRR9206484.asm1 (Gibbons-Lab/2021_microbiome_course_data), a genome-scale metabolic model of an organism or community that the file does not name. It holds 38 reactions and 8 genes.
The model file names no subsystems; reactions are grouped by the subsystem or pathway that their identifiers have in BiGG, VMH, KEGG or MetaCyc, so a group may be only a fragment of its pathway.

reaction | equation | compartment | EC | gene rule | PMID
1,4-alpha-D-glucan transport via diffusion (extracellular to periplasm) irreversible | 1,4-alpha-D-glucan [extracellular space] -> 1,4-alpha-D-glucan [periplasm] | several | 2.4.1.161 | - | -
2 5 diketo D gluconate transport via diffusion  extracellular to periplasm | 2,5-diketo-D-gluconate [extracellular space] <-> 2,5-diketo-D-gluconate [periplasm] | several | - | - | -
Ketogluconate transport via diffusion  extracellular to periplasm | 2-Dehydro-D-gluconate [extracellular space] <-> 2-Dehydro-D-gluconate [periplasm] | several | - | - | -
4 Oxopentanoate transport via diffusion | 4 Oxopentanoate [extracellular space] <-> 4 Oxopentanoate [periplasm] | several | - | - | -
Ampicilin transport  extracellular | Ampicillin [extracellular space] <-> Ampicillin [periplasm] | several | - | - | -
L Carnosine transport via diffusion  extracellular to periplasm | L-Carnosine [extracellular space] <-> L-Carnosine [periplasm] | several | - | - | -
Chloramphenicol transport via TolC system | Chloramphenicol [periplasm] + H+ [periplasm] -> Chloramphenicol [extracellular space] + H+ [cytosol] | several | - | k141_95_3 or (k141_132_36 and k141_39_22) or (k141_132_35 and k141_39_22 and k141_46_12) | -
Co transport via diffusion (extracellular to periplasm) | Carbon monoxide [extracellular space] <-> Carbon monoxide [periplasm] | several | - | none (spontaneous) | -
Doxorubicin transport via TolC system | Doxorubicin [periplasm] + H+ [periplasm] -> Doxorubicin [extracellular space] + H+ [cytosol] | several | - | k141_132_36 and k141_39_22 | -
Ferric-dicitrate transport via ton system (extracellular) | Fe(III)dicitrate [extracellular space] + H+ [periplasm] -> Fe(III)dicitrate [periplasm] + H+ [cytosol] | several | - | k141_56_39 | -
Fe-enterobactin transport via ton system (extracellular) | Fe-enterobactin [extracellular space] + H+ [periplasm] -> Fe-enterobactin [periplasm] + H+ [cytosol] | several | - | k141_56_39 | -
Fusidic acid transport via TolC system | Fusidic acid [periplasm] + H+ [periplasm] -> Fusidic acid [extracellular space] + H+ [cytosol] | several | - | k141_132_36 and k141_39_22 | -
Bicarbonate transport via diffusion (extracellular to periplasm) | Bicarbonate [extracellular space] <-> Bicarbonate [periplasm] | several | - | - | -
Heptanoate transport via diffusion  extracellular to periplasm | Heptanoate [extracellular space] -> Heptanoate [periplasm] | several | - | - | -
MaltoseMaltotriose transport via diffusion (extracellular to periplasm) irreversible | Maltose [extracellular space] -> Maltose [periplasm] | several | - | - | -
Cytosine transport in via diffusion | 5-Methylcytosine [extracellular space] <-> 5-Methylcytosine [periplasm] | several | - | - | -
1-O-methyl-Beta-D-glucuronate via diffusion (extracellular) | 1-O-methyl-Beta-D-glucuronate [extracellular space] <-> 1-O-methyl-Beta-D-glucuronate [periplasm] | several | - | - | -
M xylene  outer membrane porin transport | M-Xylene [extracellular space] <-> M-Xylene [periplasm] | several | - | - | -
7 Phenylheptanoic acid transport via diffusion  extracellular to periplasm | 7 Phenylheptanoic acid [extracellular space] -> 7 Phenylheptanoic acid [periplasm] | several | - | - | -
6 Phenylhexanoic transport via diffusion  extracellular to periplasm | 6 Phenylhexanoic acid [extracellular space] -> 6 Phenylhexanoic acid [periplasm] | several | - | - | -
8 Phenyloctanoic acid transport via diffusion  extracellular to periplasm | 8 Phenyloctanoic acid [extracellular space] -> 8 Phenyloctanoic acid [periplasm] | several | - | - | -
5 Phenylvaleric acid transport via diffusion  extracellular to periplasm | 5 phenylvaleric acid [extracellular space] -> 5 phenylvaleric acid [periplasm] | several | - | - | -
Pentanoate transport via diffusion (extracellular to periplasm) | Pentanoate [extracellular space] <-> Pentanoate [periplasm] | several | - | - | -
P xylene  outer membrane porin transport | P-methyltoluene [extracellular space] <-> P-methyltoluene [periplasm] | several | - | - | -
R 3 Hydroxy acid transport diffusion C70  extracellular to periplasm | 3 hydroxyheptanoic acid [periplasm] <-> 3 hydroxyheptanoic acid [extracellular space] | several | - | - | -
R 3 Hydroxyphenyl acid transport diffusion C50  extracellularperiplasm | 3 Hydroxy 5 phenylpentanoic acic [periplasm] <-> 3 Hydroxy 5 phenylpentanoic acic [extracellular space] | several | - | - | -
R 3 Hydroxyphenyl acid transport diffusion C60  extracellularperiplasm | 3 Hydroxy 6 phenylhexanoic acid [periplasm] <-> 3 Hydroxy 6 phenylhexanoic acid [extracellular space] | several | - | - | -
R 3 Hydroxyphenyl acid transport diffusion C70  extracellularperiplasm | 3 Hydroxy 7 phenylheptanoic acid [periplasm] <-> 3 Hydroxy 7 phenylheptanoic acid [extracellular space] | several | - | - | -
R 3 Hydroxyphenyl acid transport diffusion C80  extracellularperiplasm | 3 Hydroxy 8 phenyloctanoic acid [periplasm] <-> 3 Hydroxy 8 phenyloctanoic acid [extracellular space] | several | - | - | -
Salmochelin S4 Fe III transport via ton system extracellular | H+ [periplasm] + Salmochelin-S4-Fe-III [extracellular space] -> H+ [cytosol] + Salmochelin-S4-Fe-III [periplasm] | several | - | k141_127_9 or k141_56_39 | -
Siroheme ton dependend transport system  extracellular to periplasm | H+ [periplasm] + Siroheme [extracellular space] -> H+ [cytosol] + Siroheme [periplasm] | several | - | k141_134_122 | -
Trinitrotoluene transport via diffusion  extracellular to periplasm  irreversible | 2 4 6 Trinitrotoluene [extracellular space] -> 2 4 6 Trinitrotoluene [periplasm] | several | - | - | -
Toluene  outer membrane porin transport | Toluene [extracellular space] <-> Toluene [periplasm] | several | - | - | -
Tetracycline transport via TolC system | H+ [periplasm] + Tetracycline [periplasm] -> H+ [cytosol] + Tetracycline [extracellular space] | several | - | k141_95_3 or (k141_132_36 and k141_39_22) or (k141_132_35 and k141_39_22 and k141_46_12) | -
Novobiocin transport via diffusion (extracellular to periplasm) | Novobiocin [extracellular space] <-> Novobiocin [periplasm] | several | - | none (spontaneous) | -
Novobiocin transport via TolC system | H+ [periplasm] + Novobiocin [periplasm] -> H+ [cytosol] + Novobiocin [extracellular space] | several | - | k141_132_36 and k141_39_22 | -
Protoheme transport irreversible out via diffusion (periplasm to extracellular) | Protoheme [periplasm] -> Protoheme [extracellular space] | several | - | - | -
Heme ton dependend transport system  extracellular to periplasm | H+ [periplasm] + Protoheme [extracellular space] -> H+ [cytosol] + Protoheme [periplasm] | several | - | k141_134_122 | -

Genes: k141_95_3, k141_132_36, k141_39_22, k141_132_35, k141_46_12, k141_56_39, k141_134_122, k141_127_9